One subsystem of KBase model GCF_000165505.1, a genome-scale metabolic model of Ilyobacter polytropus DSM 2926: 9 reactions and 9 genes.
The model file names no subsystems; reactions are grouped by the subsystem or pathway that their identifiers have in BiGG, VMH, KEGG or MetaCyc, so a group may be only a fragment of its pathway.

reaction | equation | compartment | EC | gene rule | PMID
acetyl-CoA:3-methyl-2-oxobutanoate C-acetyltransferase (thioester-hydrolysing, carboxymethyl-forming) | H2O + Acetyl-CoA + 3-Methyl-2-oxobutanoate => CoA + H+ + 2-Isopropylmalate | cytosol | 2.3.3.13, 4.1.3.12 | ILYOP_RS05855 | -
2-Isopropylmalate hydro-lyase | 2-Isopropylmalate <=> H2O + 2-Isopropylmaleate | cytosol | 4.2.1.33 | ILYOP_RS05845 or ILYOP_RS05850 or (ILYOP_RS05845 and ILYOP_RS05850) | -
3-Isopropylmalate hydro-lyase | 3-Isopropylmalate <=> H2O + 2-Isopropylmaleate | cytosol | 4.2.1.33 | ILYOP_RS05845 or ILYOP_RS05850 or (ILYOP_RS05845 and ILYOP_RS05850) | -
(S)-2-Aceto-2-hydroxybutanoate:NADP+ oxidoreductase (isomerizing) | 2-Aceto-2-hydroxybutanoate <=> (R)-3-Hydroxy-3-methyl-2-oxopentanoate | cytosol | 1.1.1.86, 5.4.99.3 | ILYOP_RS05820 | -
(R)-2,3-Dihydroxy-3-methylpentanoate:NADP+ oxidoreductase (isomerizing) | NADP + 2,3-Dihydroxy-3-methylvalerate <=> NADPH + H+ + (R)-3-Hydroxy-3-methyl-2-oxopentanoate | cytosol | 1.1.1.86 | ILYOP_RS05820 | -
3-Isopropylmalate:NAD+ oxidoreductase | NAD + 3-Isopropylmalate <=> NADH + H+ + 2-isopropyl-3-oxosuccinate | cytosol | 1.1.1.85 | ILYOP_RS10680 and ILYOP_RS10640 and ILYOP_RS05840 | -
L-Isoleucine:NAD+ oxidoreductase(deaminating) | H2O + NAD + L-Isoleucine <=> NADH + NH3 + H+ + 3MOP | cytosol | 1.4.1.9 | ILYOP_RS04970 | -
(R)-2,3-Dihydroxy-3-methylpentanoate hydro-lyase | 2,3-Dihydroxy-3-methylvalerate => H2O + 3MOP | cytosol | 4.2.1.9 | ILYOP_RS05835 | -
(R)-2,3-Dihydroxy-3-methylbutanoate:NADP+ oxidoreductase (isomerizing) | NADP + 2,3-Dihydroxy-isovalerate <=> NADPH + H+ + 2-Oxo-3-hydroxyisovalerate | cytosol | 1.1.1.86 | ILYOP_RS05820 | -

Subsystem: Valine, leucine and isoleucine biosynthesis